Propanoate metabolism in Helicobacter pylori GAM83Bi
Subsystem of AGORA2 Helicobacter pylori GAM83Bi, a genome-scale metabolic model of Helicobacter pylori GAM83Bi, version 2.01. It holds 7 reactions and 10 genes.
Reactions are grouped by the subsystem they have in other AGORA2 strains.

reaction | equation | compartment | EC | gene rule | PMID
BFAPT: ATP:branched-chain-fatty-acid 1-phosphotransferase | ATP + H+ + Isobutyrate, 2-Methylpropanoate ⇌ 2-Methylpropanoyl phosphate + ADP | cytoplasm | - | WP_001966219.1 | -
MMCOAH: (S)-Methylmalonyl-CoA hydrolase | H2O + (S)-methylmalonyl-CoA(5-) ⇌ Methylmalonate + CoA + H+ | cytoplasm | - | HMPREF1427_RS05530 | -
MMSAD5: 3-Oxopropanoate:NADP+ oxidoreductase (decarboxylating, CoA-acetylating) | CoA + 3-oxopropanoate + NADP+ ⇌ H+ + Malonyl-CoA + NADPH | cytoplasm | - | WP_001966315.1 or HMPREF1427_RS08895 | -
MALCOAPYRCT: Malonyl CoA pyruvate carboxytransferase | Malonyl-CoA + Pyruvate ⇌ Acetyl-CoA + Oxaloacetate | cytoplasm | - | WP_001966529.1 or HMPREF1427_RS09910 | -
PYRCT: S 2 Methyl 3 oxopropanoyl CoA pyruvate carboxyltransferase | (S)-methylmalonyl-CoA(5-) + Pyruvate ⇌ Oxaloacetate + Propanoyl-CoA | cytoplasm | - | HMPREF1427_RS09910 or WP_001966529.1 | -
PTA2: Phosphate acetyltransferase | phosphate + Propanoyl-CoA → CoA + Propanoyl phosphate | cytoplasm | 2.3.1.8 | HMPREF1427_RS07525 or WP_001965980.1 | -
PPAKr: Propionate kinase | ADP + Propanoyl phosphate ⇌ ATP + Propionate | cytoplasm | 2.7.2.1 | HMPREF1427_RS07520 or WP_025451586.1 | -

Genes: WP_001966219.1, WP_001966529.1, HMPREF1427_RS09910, HMPREF1427_RS05530, WP_001966315.1, HMPREF1427_RS08895, HMPREF1427_RS07520, WP_025451586.1, HMPREF1427_RS07525, WP_001965980.1